One subsystem of 762948.4 (emmamglass/Bacterial_Pathogens_GENRE_Database), a genome-scale metabolic model of Rothia dentocariosa ATCC 17931: 26 reactions and 26 genes.
The model file names no subsystems; reactions are grouped by the subsystem or pathway that their identifiers have in BiGG, VMH, KEGG or MetaCyc, so a group may be only a fragment of its pathway.
The model names genes by KEGG entries, such as rdn:HMPREF0733_10317. These are probably homologs, not this organism's own genes.

reaction | equation | compartment | EC | gene rule | PMID
L-Serine hydro-lyase (deaminating) | L-Serine <=> Dehydroalanine + H2O | cytosol | 4.3.1.17 | rdn:HMPREF0733_10317 | -
Serine Acetyltransferase | Acetyl-CoA + L-Serine <=> CoA + O-Acetyl-L-serine | cytosol | 2.3.1.30 | rdn:HMPREF0733_12157 or vei:Veis_4712 | -
Cysteine Synthase | H2S + O-Acetyl-L-serine => Acetate + L-Cysteine | cytosol | 2.5.1.47, 2.5.1.65 | rdn:HMPREF0733_12156 | -
O-Acetyl-L-Homoserine Succinate-Lyase (Adding Cysteine) | L-Cysteine + O-Acetyl-L-homoserine => Acetate + H+ + Cystathionine | cytosol | 2.5.1.48 | rdn:HMPREF0733_11261 | -
O-Succinylhomoserine (Thiol)-Lyase | L-Cysteine + O-Succinyl-L-homoserine => (2R)-2-azaniumyl-4-{[(2R)-2-azaniumyl-2-carboxylatoethyl]sulfanyl}butanoate + Succinate + H+ | cytosol | 2.5.1.48, 4.2.99.9 | rdn:HMPREF0733_11261 | -
Beta-cystathionase | H2O + (2R)-2-azaniumyl-4-{[(2R)-2-azaniumyl-2-carboxylatoethyl]sulfanyl}butanoate => NH3 + Pyruvate + Homocysteine | cytosol | 4.4.1.8 | fpe:Ferpe_0257 or fia:NA23_01565 | -
L-Cystine L-Cysteine-Lyase (Deaminating) | L-Cystine + H2O <=> Thiocysteine + NH3 + Pyruvate | cytosol | 4.4.1.1, 4.4.1.8 | fpe:Ferpe_0257 or fia:NA23_01565 | -
3-Mercaptopyruvate:cyanide sulfurtransferase | Sulfite + Mercaptopyruvate <=> Pyruvate + H2S2O3 | cytosol | 2.8.1.2 | bri:FDF13_08965 | -
5-Methyltetrahydropteroyltriglutamate---Homocysteine S-Methyltransferase | 5-Methyltetrahydropteroyltri-L-glutamate + Homocysteine => Tetrahydropteroyltri-L-glutamate + L-Methionine | cytosol | 2.1.1.14 | rdn:HMPREF0733_11051 or gry:D7I44_01340 | -
Methionine Adenosyltransferase | L-Methionine + H2O + ATP => Phosphate + PPi + S-Adenosyl-L-methionine + H+ | cytosol | 2.5.1.6 | rdn:HMPREF0733_11983 | -
DNA (cytosine-5-)-methyltransferase | DNA cytosine + S-Adenosyl-L-methionine <=> DNA 5-methylcytosine + S-Adenosyl-homocysteine + H+ | cytosol | 2.1.1.37 | sgq:SGLAD_v1c04160 or ank:AnaeK_3948 or plk:CIK06_12005 | -
S-Adenosyl-L-homocysteine homocysteinylribohydrolase | H2O + S-Adenosyl-homocysteine <=> Adenine + S-Ribosylhomocysteine | cytosol | 3.2.2.9 | tpyo:X956_10480 or rdn:HMPREF0733_11557 or bagr:BA6348_10110 | -
5'-methylthioadenosine nucleosidase | H2O + 5-Methylthioadenosine <=> 5-Methylthio-D-ribose + Adenine | cytosol | 3.2.2.16, 3.2.2.9 | tpyo:X956_10480 or rdn:HMPREF0733_11557 or bagr:BA6348_10110 | -
S-(5-deoxy-D-ribos-5-yl)-L-homocysteine homocysteine-lyase[(4S)-4,5-dihydroxypentan-2,3-dione-forming] | S-Ribosylhomocysteine => N-(3-Oxododecanoyl)homoserine lactone + Homocysteine | cytosol | 4.4.1.21 | rdn:HMPREF0733_11556 | -
5-Methyltetrahydrofolate:L-homocysteine S-methyltransferase | 5-Methyltetrahydrofolate + Homocysteine <=> L-Methionine + Tetrahydrofolate | cytosol | 2.1.1.13 | - | -
CGT | Mercaptopyruvate + L-Glutamate <=> 2-Oxoglutarate + L-Cysteine | cytosol | 2.6.1.1, 2.6.1.3 | rdn:HMPREF0733_10350 | -
L-Cysteate:2-oxoglutarate aminotransferase | L-Cysteate + 2-Oxoglutarate <=> 3-Sulfopyruvate + L-Glutamate | cytosol | 2.6.1.1 | rdn:HMPREF0733_10350 | -
3-Sulfino-L-Alanine:2-Oxoglutarate Aminotransferase | 3-Sulfinoalanine + 2-Oxoglutarate <=> 3-Sulfinopyruvate + L-Glutamate | cytosol | 2.6.1.1 | rdn:HMPREF0733_10350 | -
L-Cysteine Hydrogen-Sulfide-Lyase (Deaminating; Pyruvate-Forming) | H2O + L-Cysteine => NH3 + Pyruvate + H+ + H2S | cytosol | 4.1.99.1, 4.4.1.1, 4.4.1.28 | fpe:Ferpe_0257 or fia:NA23_01565 | -
O-Acetyl-L-Homoserine:Hydrogen Sulfide S-(3-Amino-3-Carboxypropyl)Transferase | H2S + O-Acetyl-L-homoserine => Homocysteine + Acetate | cytosol | 2.5.1.49, 4.2.99.10 | cms:CMS2340 or rdn:HMPREF0733_11516 or rdn:HMPREF0733_11133 | -
Homoserine O-Succinyltransferase | L-Homoserine + Succinyl-CoA => CoA + O-Succinyl-L-homoserine | cytosol | 2.3.1.46 | rdn:HMPREF0733_11517 | -
METBALT-RXN | O-Succinyl-L-homoserine + H2O => NH3 + Succinate + H+ + 2-Oxobutyrate | cytosol | 2.5.1.48, 4.3.1.- | rdn:HMPREF0733_11261 | -
Acetyl-CoA:L-homoserine O-acetyltransferase | Acetyl-CoA + L-Homoserine => CoA + O-Acetyl-L-homoserine | cytosol | 2.3.1.31 | rdn:HMPREF0733_11517 | -
3-Mercaptolactate:NAD+ oxidoreductase | 3-Mercaptolactate + NAD <=> NADH + H+ + Mercaptopyruvate | cytosol | 1.1.1.27 | rdn:HMPREF0733_11916 | -
Putrescine Aminopropyltransferase | Putrescine + S-Adenosylmethioninamine <=> 5-Methylthioadenosine + Spermidine + H+ | cytosol | 2.5.1.16 | nfv:FAH67_05315 or cfus:CYFUS_005607 | -
S-Adenosylmethioninamine:Spermidine 3-Aminopropyltransferase | Spermine + H+ + 5-Methylthioadenosine <=> Spermidine + S-Adenosylmethioninamine | cytosol | 2.5.1.16, 2.5.1.22 | nfv:FAH67_05315 or cfus:CYFUS_005607 | -

Genes: rdn:HMPREF0733_11983, nfv:FAH67_05315, cfus:CYFUS_005607, cms:CMS2340, rdn:HMPREF0733_11516, rdn:HMPREF0733_11133, rdn:HMPREF0733_11556, tpyo:X956_10480, rdn:HMPREF0733_11557, bagr:BA6348_10110, rdn:HMPREF0733_10317, rdn:HMPREF0733_12157, vei:Veis_4712, rdn:HMPREF0733_11261, sgq:SGLAD_v1c04160, ank:AnaeK_3948, plk:CIK06_12005, rdn:HMPREF0733_10350, rdn:HMPREF0733_11051, gry:D7I44_01340, rdn:HMPREF0733_11517, fpe:Ferpe_0257, fia:NA23_01565, rdn:HMPREF0733_11916, bri:FDF13_08965, rdn:HMPREF0733_12156

Subsystem: Cysteine and methionine metabolism